Transport in an organism or community that the file does not name
Subsystem of AAA028G02 (celawson87/reverseEcology), a genome-scale metabolic model of an organism or community that the file does not name. It holds 57 reactions and 71 genes.
The model file names no subsystems; reactions are grouped by the subsystem or pathway that their identifiers have in BiGG, VMH, KEGG or MetaCyc, so a group may be only a fragment of its pathway.

reaction | equation | compartment | EC | gene rule | PMID
rxn05536_c: Dipeptide transport via ABC system (met-ala) | H2O [cytosol] + ATP [cytosol] + met-L-ala-L [extracellular] => ADP [cytosol] + Phosphate [cytosol] + H+ [cytosol] + met-L-ala-L [cytosol] | several | 3.A.1.5.- | AAA028G02_CDS_2226 | -
rxn05168_c: L-Valine-ABC transport | H2O [cytosol] + ATP [cytosol] + L-Valine [extracellular] => ADP [cytosol] + Phosphate [cytosol] + H+ [cytosol] + L-Valine [cytosol] | several | 3.6.3.22 | (AAA028G02_CDS_2534 or AAA028G02_CDS_1384 or AAA028G02_CDS_1561) or (AAA028G02_CDS_1563 or AAA028G02_CDS_1386 or AAA028G02_CDS_1407 or AAA028G02_CDS_2536) or (AAA028G02_CDS_2535 or AAA028G02_CDS_1385 or AAA028G02_CDS_1560) or (AAA028G02_CDS_1387 or AAA028G02_CDS_1562 or AAA028G02_CDS_2537) | -
rxn05544_c: Dipeptide transport via ABC system (ala-leu) | H2O [cytosol] + ATP [cytosol] + Ala-Leu [extracellular] => ADP [cytosol] + Phosphate [cytosol] + H+ [cytosol] + Ala-Leu [cytosol] | several | 3.6.3.23, 3.A.1.5.- | AAA028G02_CDS_2226 | -
rxn12848_c: Gly-Cys ABC transporters | H2O [cytosol] + ATP [cytosol] + Gly-Cys [extracellular] => ADP [cytosol] + Phosphate [cytosol] + H+ [cytosol] + Gly-Cys [cytosol] | several | 3.A.1.5.- | AAA028G02_CDS_2226 | -
rxn10125_c: NAD(P) transhydrogenase | NADH [cytosol] + NADP [cytosol] + 2 H+ [extracellular] <=> NAD [cytosol] + NADPH [cytosol] + 2 H+ [cytosol] | several | 1.6.1.1 | unknown gene and (AAA028G02_CDS_2573 or AAA028G02_CDS_2574) | -
rxn05187_c: Vitamin ABC transport | H2O [cytosol] + ATP [cytosol] + Vitamin B12 [extracellular] => ADP [cytosol] + Phosphate [cytosol] + H+ [cytosol] + Vitamin B12 [cytosol] | several | - | unknown gene and AAA028G02_CDS_1710 and AAA028G02_CDS_1709 | -
rxn05145_c: Orthophosphate-ABC transport | H2O [cytosol] + ATP [cytosol] + Phosphate [extracellular] <=> ADP [cytosol] + 2 Phosphate [cytosol] + H+ [cytosol] | several | 3.6.3.27, 3.A.1.7.-, 7.3.2.1 | AAA028G02_CDS_2628 and AAA028G02_CDS_2626 and AAA028G02_CDS_2627 and AAA028G02_CDS_2629 | -
rxn10806_c: cytochrome oxidase bd (menaquinol-8: 2 protons) | 0.5 O2 [cytosol] + 2 H+ [cytosol] + Menaquinol 8 [cytosol] => H2O [cytosol] + 2 H+ [extracellular] + Menaquinone 8 [cytosol] | several | - | AAA028G02_CDS_2124 or AAA028G02_CDS_2125 or AAA028G02_CDS_2215 or AAA028G02_CDS_2216 | -
rxn10121_c: Nitrate reductase (Menaquinol-8) | 2 H+ [cytosol] + Nitrate [cytosol] + Menaquinol 8 [cytosol] <=> H2O [cytosol] + 2 H+ [extracellular] + Nitrite [cytosol] + Menaquinone 8 [cytosol] | several | - | AAA028G02_CDS_2370 and AAA028G02_CDS_2373 and AAA028G02_CDS_2371 and AAA028G02_CDS_2372 | -
rxn05625_c: nitrite transport in via proton symport | H+ [extracellular] + Nitrite [extracellular] <=> H+ [cytosol] + Nitrite [cytosol] | several | - | AAA028G02_CDS_2368 | -
rxn12851_c: Gly-Try ABC transporters | H2O [cytosol] + ATP [cytosol] + Gly-Tyr [extracellular] => ADP [cytosol] + Phosphate [cytosol] + H+ [cytosol] + Gly-Tyr [cytosol] | several | 3.A.1.5.- | AAA028G02_CDS_2226 | -
rxn10122_c: NADH dehydrogenase (ubiquinone-8 & 3.5 protons) | NADH [cytosol] + 4.5 H+ [cytosol] + Ubiquinone-8 [cytosol] <=> NAD [cytosol] + 3.5 H+ [extracellular] + Ubiquinol-8 [cytosol] | several | 1.6.5.3 | AAA028G02_CDS_1580 and AAA028G02_CDS_1579 and AAA028G02_CDS_1581 and AAA028G02_CDS_1577 and AAA028G02_CDS_1586 and AAA028G02_CDS_1583 and AAA028G02_CDS_1589 and AAA028G02_CDS_1582 and AAA028G02_CDS_1578 and AAA028G02_CDS_1585 and AAA028G02_CDS_1584 and AAA028G02_CDS_1588 and AAA028G02_CDS_1590 and AAA028G02_CDS_1587 | -
rxn05175_c: Spermidine-ABC transport | H2O [cytosol] + ATP [cytosol] + Spermidine [extracellular] => ADP [cytosol] + Phosphate [cytosol] + H+ [cytosol] + Spermidine [cytosol] | several | 3.6.3.31 | unknown gene and AAA028G02_CDS_2077 and AAA028G02_CDS_2078 and unknown genes and AAA028G02_CDS_2079 | -
rxn05158_c: sn-Glycerol ABC transport | H2O [cytosol] + ATP [cytosol] + Glycerol-3-phosphate [extracellular] => ADP [cytosol] + Phosphate [cytosol] + H+ [cytosol] + Glycerol-3-phosphate [cytosol] | several | 3.6.3.20, 7.6.2.j | AAA028G02_CDS_2508 | -
rxn05596_c: potassium transport out via proton antiport | H+ [extracellular] + K+ [cytosol] <=> H+ [cytosol] + K+ [extracellular] | several | 2.A.37.-.- | AAA028G02_CDS_2158 or AAA028G02_CDS_2157 | -
rxn05539_c: Dipeptide transport via ABC system (cgly) | H2O [cytosol] + ATP [cytosol] + Cys-Gly [extracellular] => ADP [cytosol] + Phosphate [cytosol] + H+ [cytosol] + Cys-Gly [cytosol] | several | 3.6.3.23, 3.A.1.5.- | AAA028G02_CDS_2226 | -
rxn05541_c: Dipeptide transport via ABC system (ala-glu) | H2O [cytosol] + ATP [cytosol] + ala-L-glu-L [extracellular] => ADP [cytosol] + Phosphate [cytosol] + H+ [cytosol] + ala-L-glu-L [cytosol] | several | 3.A.1.5.- | AAA028G02_CDS_2226 | -
rxn05537_c: Dipeptide transport via ABC system (gly-asp) | H2O [cytosol] + ATP [cytosol] + gly-asp-L [extracellular] => ADP [cytosol] + Phosphate [cytosol] + H+ [cytosol] + gly-asp-L [cytosol] | several | 3.6.3.23 | AAA028G02_CDS_2226 | -
rxn10113_c: cytochrome oxidase bo3 (ubiquinol-8: 2.5 protons) | 0.5 O2 [cytosol] + 2.5 H+ [cytosol] + Ubiquinol-8 [cytosol] => H2O [cytosol] + 2.5 H+ [extracellular] + Ubiquinone-8 [cytosol] | several | - | unknown genes and AAA028G02_CDS_2216 and AAA028G02_CDS_2215 and unknown gene) or (AAA028G02_CDS_2124 and AAA028G02_CDS_2125) or (unknown gene and AAA028G02_CDS_2126 and unknown genes and AAA028G02_CDS_2127) | -
rxn10043_c: cytochrome-c oxidase (H+/e- = 2) | 0.5 O2 [cytosol] + 6 H+ [cytosol] + 2 Cytochrome c2+ [cytosol] <=> H2O [cytosol] + 4 H+ [extracellular] + 2 Cytochrome c3+ [cytosol] | several | 1.9.3.1 | unknown gene and AAA028G02_CDS_2218 and AAA028G02_CDS_2212 and AAA028G02_CDS_2211 | -
rxn05543_c: Dipeptide transport via ABC system (ala-his) | H2O [cytosol] + ATP [cytosol] + Ala-His [extracellular] => ADP [cytosol] + Phosphate [cytosol] + H+ [cytosol] + Ala-His [cytosol] | several | 3.6.3.23, 3.A.1.5.- | AAA028G02_CDS_2226 | -
rxn12849_c: Gly-Leu ABC transporters | H2O [cytosol] + ATP [cytosol] + Gly-Leu [extracellular] => ADP [cytosol] + Phosphate [cytosol] + H+ [cytosol] + Gly-Leu [cytosol] | several | 3.A.1.5.- | AAA028G02_CDS_2226 | -
rxn05533_c: Dipeptide transport via ABC system (ala-asp) | H2O [cytosol] + ATP [cytosol] + ala-L-asp-L [extracellular] => ADP [cytosol] + Phosphate [cytosol] + H+ [cytosol] + ala-L-asp-L [cytosol] | several | 3.6.3.23, 3.A.1.5.- | AAA028G02_CDS_2226 | -
rxn10174_c: maltohexaose transport via ABC system | H2O [cytosol] + ATP [cytosol] + Maltohexaose [extracellular] => ADP [cytosol] + Phosphate [cytosol] + H+ [cytosol] + Maltohexaose [cytosol] | several | - | AAA028G02_CDS_1834 or (AAA028G02_CDS_1833 or AAA028G02_CDS_1377) or AAA028G02_CDS_1832 | -
rxn05540_c: Dipeptide transport via ABC system (ala-gln) | H2O [cytosol] + ATP [cytosol] + Ala-Gln [extracellular] => ADP [cytosol] + Phosphate [cytosol] + H+ [cytosol] + Ala-Gln [cytosol] | several | 3.6.3.23, 3.A.1.5.- | AAA028G02_CDS_2226 | -
rxn05179_c: L-Isoleucine-ABC transport | H2O [cytosol] + ATP [cytosol] + L-Isoleucine [extracellular] => ADP [cytosol] + Phosphate [cytosol] + H+ [cytosol] + L-Isoleucine [cytosol] | several | 3.6.3.22 | (AAA028G02_CDS_2534 or AAA028G02_CDS_1384 or AAA028G02_CDS_1561) or (AAA028G02_CDS_1563 or AAA028G02_CDS_1386 or AAA028G02_CDS_1407 or AAA028G02_CDS_2536) or (AAA028G02_CDS_1387 or AAA028G02_CDS_1562 or AAA028G02_CDS_2537) or (AAA028G02_CDS_2535 or AAA028G02_CDS_1385 or AAA028G02_CDS_1560) | -
rxn05466_c: Ammonia transport via diffusion | NH3 [extracellular] <=> NH3 [cytosol] | several | - | AAA028G02_CDS_2137 | -
rxn05161_c: L-Leucine-ABC transport | H2O [cytosol] + ATP [cytosol] + L-Leucine [extracellular] => ADP [cytosol] + Phosphate [cytosol] + H+ [cytosol] + L-Leucine [cytosol] | several | 3.6.3.22 | (AAA028G02_CDS_2534 or AAA028G02_CDS_1384 or AAA028G02_CDS_1561) or (AAA028G02_CDS_1563 or AAA028G02_CDS_1386 or AAA028G02_CDS_1407 or AAA028G02_CDS_2536) or (AAA028G02_CDS_1387 or AAA028G02_CDS_1562 or AAA028G02_CDS_2537) or (AAA028G02_CDS_2535 or AAA028G02_CDS_1385 or AAA028G02_CDS_1560) | -
rxn05201_c: Hypoxanthine ion-coupled transport | H+ [extracellular] + HYXN [extracellular] <=> H+ [cytosol] + HYXN [cytosol] | several | - | AAA028G02_CDS_2290 | -
rxn05534_c: Dipeptide transport via ABC system (gly-glu) | H2O [cytosol] + ATP [cytosol] + gly-glu-L [extracellular] => ADP [cytosol] + Phosphate [cytosol] + H+ [cytosol] + gly-glu-L [cytosol] | several | - | AAA028G02_CDS_2226 | -
rxn05150_c: Zinc-ABC transport | H2O [cytosol] + ATP [cytosol] + Zn2+ [extracellular] => ADP [cytosol] + Phosphate [cytosol] + Zn2+ [cytosol] + H+ [cytosol] | several | 3.A.1.15.-, 7.2.2.s | AAA028G02_CDS_1725 and (AAA028G02_CDS_1724 or AAA028G02_CDS_1736) and AAA028G02_CDS_1726 | -
rxn05206_c: Potassium uptake | K+ [extracellular] <=> K+ [cytosol] | several | 1.A.1.-.- | AAA028G02_CDS_2634 | -
rxn05547_c: Dipeptide transport via ABC system (gly-gln) | H2O [cytosol] + ATP [cytosol] + Gly-Gln [extracellular] => ADP [cytosol] + Phosphate [cytosol] + H+ [cytosol] + Gly-Gln [cytosol] | several | 3.6.3.23, 3.A.1.5.- | AAA028G02_CDS_2226 | -
rxn05546_c: Dipeptide transport via ABC system (gly-asn) | H2O [cytosol] + ATP [cytosol] + gly-asn-L [extracellular] => ADP [cytosol] + Phosphate [cytosol] + H+ [cytosol] + gly-asn-L [cytosol] | several | 3.A.1.5.- | AAA028G02_CDS_2226 | -
rxn05516_c: cadmium transport out via ABC system | H2O [cytosol] + ATP [cytosol] + Cd2+ [cytosol] => ADP [cytosol] + Phosphate [cytosol] + H+ [cytosol] + Cd2+ [extracellular] | several | 3.6.3.3, 3.6.3.46, 3.A.3.-.- | AAA028G02_CDS_2576 | -
rxn05608_c: Maltotriose transport via ABC system | H2O [cytosol] + ATP [cytosol] + Amylotriose [extracellular] => ADP [cytosol] + Phosphate [cytosol] + H+ [cytosol] + Amylotriose [cytosol] | several | 3.6.3.18 | (AAA028G02_CDS_1833 or AAA028G02_CDS_1377) and AAA028G02_CDS_1834 and unknown gene and AAA028G02_CDS_1832 | -
rxn05527_c: cytosine transport in via proton symport | H+ [extracellular] + Cytosine [extracellular] <=> H+ [cytosol] + Cytosine [cytosol] | several | - | AAA028G02_CDS_2188 | -
rxn10343_c: Mercury (Hg+2) ABC transporter | H2O [cytosol] + ATP [cytosol] + Hg2+ [cytosol] => ADP [cytosol] + Phosphate [cytosol] + H+ [cytosol] + Hg2+ [extracellular] | several | - | AAA028G02_CDS_2576 | -
rxn05188_c: Ferrichrome ABC transport | H2O [cytosol] + ATP [cytosol] + Ferrichrome [extracellular] => ADP [cytosol] + Phosphate [cytosol] + H+ [cytosol] + Ferrichrome [cytosol] | several | - | AAA028G02_CDS_1396 and unknown genes | -
rxn05542_c: Dipeptide transport via ABC system (ala-gly) | H2O [cytosol] + ATP [cytosol] + L-alanylglycine [extracellular] => ADP [cytosol] + Phosphate [cytosol] + H+ [cytosol] + L-alanylglycine [cytosol] | several | 3.6.3.23, 3.A.1.5.- | AAA028G02_CDS_2226 | -
rxn10147_c: Cob(1)alamin transport via ABC system | H2O [cytosol] + ATP [cytosol] + Cbl [extracellular] => ADP [cytosol] + Phosphate [cytosol] + H+ [cytosol] + Cbl [cytosol] | several | 3.6.3.33 | unknown genes and AAA028G02_CDS_1710 and AAA028G02_CDS_1709 | -
rxn09657_c: Thiamine transport in via proton symport | H+ [extracellular] + Thiamin [extracellular] <=> H+ [cytosol] + Thiamin [cytosol] | several | - | AAA028G02_CDS_2188 | -
rxn05627_c: nitrate transport in via proton symport | H+ [extracellular] + Nitrate [extracellular] <=> H+ [cytosol] + Nitrate [cytosol] | several | - | AAA028G02_CDS_2368 | -
rxn10120_c: Nitrate reductase (Ubiquinol-8) | 2 H+ [cytosol] + Nitrate [cytosol] + Ubiquinol-8 [cytosol] => H2O [cytosol] + 2 H+ [extracellular] + Nitrite [cytosol] + Ubiquinone-8 [cytosol] | several | 1.7.99.4 | AAA028G02_CDS_2370 and AAA028G02_CDS_2373 and AAA028G02_CDS_2371 and AAA028G02_CDS_2372 | -
rxn05535_c: Dipeptide transport via ABC system (gly-met) | H2O [cytosol] + ATP [cytosol] + Gly-Met [extracellular] => ADP [cytosol] + Phosphate [cytosol] + H+ [cytosol] + Gly-Met [cytosol] | several | 3.6.3.23, 3.A.1.5.- | AAA028G02_CDS_2226 | -
rxn05197_c: Uracil ion-coupled transport | H+ [extracellular] + Uracil [extracellular] <=> H+ [cytosol] + Uracil [cytosol] | several | 2.A.40.-.- | AAA028G02_CDS_2180 or AAA028G02_CDS_2188 | -
rxn10344_c: Lead (Pb+2) ABC transporter | H2O [cytosol] + ATP [cytosol] + Pb [cytosol] => ADP [cytosol] + Phosphate [cytosol] + H+ [cytosol] + Pb [extracellular] | several | - | AAA028G02_CDS_2576 | -
rxn05170_c: Maltose-ABC transport | H2O [cytosol] + ATP [cytosol] + Maltose [extracellular] => ADP [cytosol] + Phosphate [cytosol] + H+ [cytosol] + Maltose [cytosol] | several | 3.6.3.18, 3.6.3.19, 3.A.1.1.- | (AAA028G02_CDS_1833 or AAA028G02_CDS_1377) and AAA028G02_CDS_1834 and AAA028G02_CDS_1832 | -
rxn12850_c: Gly-Phe ABC transporters | H2O [cytosol] + ATP [cytosol] + Gly-Phe [extracellular] => ADP [cytosol] + Phosphate [cytosol] + H+ [cytosol] + Gly-Phe [cytosol] | several | 3.A.1.5.- | AAA028G02_CDS_2226 | -
rxn05163_c: Putrescine-ABC transport | H2O [cytosol] + ATP [cytosol] + Putrescine [extracellular] => ADP [cytosol] + Phosphate [cytosol] + H+ [cytosol] + Putrescine [cytosol] | several | 3.6.3.31 | unknown gene and AAA028G02_CDS_2077 and AAA028G02_CDS_2078 and unknown genes and AAA028G02_CDS_2079 | -
rxn05515_c: Cobalamin uptake in via ABC transport | H2O [cytosol] + ATP [cytosol] + Vitamin B12r [extracellular] => ADP [cytosol] + Phosphate [cytosol] + H+ [cytosol] + Vitamin B12r [cytosol] | several | 3.6.3.33 | unknown gene and AAA028G02_CDS_1710 and AAA028G02_CDS_1709 | -
rxn05545_c: Dipeptide transport via ABC system (ala-thr) | H2O [cytosol] + ATP [cytosol] + ala-L-Thr-L [extracellular] => ADP [cytosol] + Phosphate [cytosol] + H+ [cytosol] + ala-L-Thr-L [cytosol] | several | 3.A.1.5.- | AAA028G02_CDS_2226 | -
rxn05538_c: Dipeptide transport via ABC system (gly-pro-L) | H2O [cytosol] + ATP [cytosol] + gly-pro-L [extracellular] => ADP [cytosol] + Phosphate [cytosol] + H+ [cytosol] + gly-pro-L [cytosol] | several | 3.A.1.5.- | AAA028G02_CDS_2226 | -
rxn05682_c: allantoin transport in via proton symport | H+ [extracellular] + Allantoin [extracellular] <=> H+ [cytosol] + Allantoin [cytosol] | several | - | AAA028G02_CDS_2188 | -
rxn10118_c: hydrogenase (ubiquinone-8: 2 protons) | 2 H+ [cytosol] + H2 [cytosol] + Ubiquinone-8 [cytosol] => 2 H+ [extracellular] + Ubiquinol-8 [cytosol] | several | 1.18.99.1 | AAA028G02_CDS_2124 and unknown genes | -
rxn10481_c: Copper transport via ABC system | H2O [cytosol] + ATP [cytosol] + Cu2+ [extracellular] => ADP [cytosol] + Phosphate [cytosol] + Cu2+ [cytosol] + H+ [cytosol] | several | - | AAA028G02_CDS_2576 | -
rxn05528_c: Copper export via ATPase | H2O [cytosol] + ATP [cytosol] + Cu2+ [cytosol] => ADP [cytosol] + Phosphate [cytosol] + Cu2+ [extracellular] + H+ [cytosol] | several | 3.6.3.-, 3.6.3.4, 3.A.3.-.- | AAA028G02_CDS_2576 | -

Genes: AAA028G02_CDS_2226, AAA028G02_CDS_2534, AAA028G02_CDS_1384, AAA028G02_CDS_1561, AAA028G02_CDS_1563, AAA028G02_CDS_1386, AAA028G02_CDS_1407, AAA028G02_CDS_2536, AAA028G02_CDS_2535, AAA028G02_CDS_1385, AAA028G02_CDS_1560, AAA028G02_CDS_1387, AAA028G02_CDS_1562, AAA028G02_CDS_2537, AAA028G02_CDS_2573, AAA028G02_CDS_2574, AAA028G02_CDS_1710, AAA028G02_CDS_1709, AAA028G02_CDS_2628, AAA028G02_CDS_2626, AAA028G02_CDS_2627, AAA028G02_CDS_2629, AAA028G02_CDS_2124, AAA028G02_CDS_2125, AAA028G02_CDS_2215, AAA028G02_CDS_2216, AAA028G02_CDS_1580, AAA028G02_CDS_1579, AAA028G02_CDS_1581, AAA028G02_CDS_1577, AAA028G02_CDS_1586, AAA028G02_CDS_1583, AAA028G02_CDS_1589, AAA028G02_CDS_1582, AAA028G02_CDS_1578, AAA028G02_CDS_1585, AAA028G02_CDS_1584, AAA028G02_CDS_1588, AAA028G02_CDS_1590, AAA028G02_CDS_1587, AAA028G02_CDS_2077, AAA028G02_CDS_2078, AAA028G02_CDS_2079, AAA028G02_CDS_2370, AAA028G02_CDS_2373, AAA028G02_CDS_2371, AAA028G02_CDS_2372, AAA028G02_CDS_2508, AAA028G02_CDS_2158, AAA028G02_CDS_2157, AAA028G02_CDS_2126, AAA028G02_CDS_2127, AAA028G02_CDS_2218, AAA028G02_CDS_2212, AAA028G02_CDS_2211, AAA028G02_CDS_1834, AAA028G02_CDS_1833, AAA028G02_CDS_1377, AAA028G02_CDS_1832, AAA028G02_CDS_2137, AAA028G02_CDS_2290, AAA028G02_CDS_1725, AAA028G02_CDS_1724, AAA028G02_CDS_1736, AAA028G02_CDS_1726, AAA028G02_CDS_2634, AAA028G02_CDS_2576, AAA028G02_CDS_2188, AAA028G02_CDS_1396, AAA028G02_CDS_2368, AAA028G02_CDS_2180